One subsystem of 2702.437 (emmamglass/bacterialvaginosis_interactions), a genome-scale metabolic model of Gardnerella vaginalis: 4 reactions and 3 genes.
The model file names no subsystems; reactions are grouped by the subsystem or pathway that their identifiers have in BiGG, VMH, KEGG or MetaCyc, so a group may be only a fragment of its pathway.
Gene identifiers with a prefix, such as sbr:SY1_23010, appear to be sequence matches in KEGG and can belong to other species.

1. ATP:riboflavin 5'-phosphotransferase, EC 2.7.1.26
   Riboflavin + ATP <-> FMN + ADP  (cytosol)
   Genes: sbr:SY1_23010 or gvh:HMPREF9231_1208

2. ATP:FMN adenylyltransferase, EC 2.7.7.2
   ATP + FMN -> FAD + PPi  (cytosol)
   Genes: sbr:SY1_23010 or gvh:HMPREF9231_1208

3. 5-amino-6-(5-phosphoribitylamino)uracil phosphatase, EC 3.1.3.-, 3.1.3.104
   5-Amino-6--5-phosphoribitylaminouracil + H2O -> 4--1-D-Ribitylamino-5-aminouracil + Phosphate  (cytosol)
   Genes: clt:CM240_0372

4. FAD nucleotidohydrolase, EC 3.6.1.18, 3.6.1.9
   FAD + H2O -> FMN + AMP + 2 H+  (cytosol)

Subsystem: Riboflavin metabolism